Fatty acid metabolism - Candidatus Arthromitus sp. SFB-mouse-Yit
KEGG pathway asm01212
Organism: Candidatus Arthromitus sp. SFB-mouse-Yit (Prokaryotes > Bacteria > Clostridia > Neoarthromitus)
The steps and any description are KEGG's general ones. This genome's genes are matched to them by orthology.
Class: Pathway map

[Fatty acid biosynthesis, elongation (module M00083, complete in this genome)]
Step 1: Acetyl-[acyl-carrier protein] + Malonyl-[acyl-carrier protein] => Acetoacetyl-[acp]. Acetyl-[acyl-carrier protein] + Malonyl-[acyl-carrier protein] <=> Acetoacetyl-[acp] + CO2 + Acyl-carrier protein (R04355, EC 2.3.1.179). Catalysed by 3-oxoacyl-[acyl-carrier-protein] synthase II: fabF (MOUSESFB_0792).
Step 2: Acetoacetyl-[acp] => (3R)-3-Hydroxybutanoyl-[acyl-carrier protein]. (3R)-3-Hydroxybutanoyl-[acyl-carrier protein] + NADP+ <=> Acetoacetyl-[acp] + NADPH + H+ (R04533, EC 1.1.1.100). Catalysed by 3-oxoacyl-[acyl-carrier protein] reductase: fabG (MOUSESFB_0202), fabG (MOUSESFB_0793).
Step 3: (3R)-3-Hydroxybutanoyl-[acyl-carrier protein] => But-2-enoyl-[acyl-carrier protein]. (3R)-3-Hydroxybutanoyl-[acyl-carrier protein] <=> But-2-enoyl-[acyl-carrier protein] + H2O (R04428, EC 4.2.1.59). Catalysed by 3-hydroxyacyl-[acyl-carrier-protein] dehydratase: fabZ (MOUSESFB_0790).
Step 4: But-2-enoyl-[acyl-carrier protein] => Butyryl-[acp]. Butyryl-[acp] + NAD+ <=> But-2-enoyl-[acyl-carrier protein] + NADH + H+ (R04429, EC 1.3.1.9). Catalysed by enoyl-[acyl-carrier protein] reductase I: fabI (MOUSESFB_1208). Alternatively: Butyryl-[acp] + NADP+ <=> But-2-enoyl-[acyl-carrier protein] + NADPH + H+ (R04430, EC 1.3.1.10). Catalysed by enoyl-[acyl-carrier protein] reductase I: fabI.
Step 5: Butyryl-[acp] + Malonyl-[acyl-carrier protein] => 3-Oxohexanoyl-[acp]. Butyryl-[acp] + Malonyl-[acyl-carrier protein] <=> 3-Oxohexanoyl-[acp] + CO2 + Acyl-carrier protein (R04952, EC 2.3.1.179). Catalysed by 3-oxoacyl-[acyl-carrier-protein] synthase II: fabF.
Step 6: 3-Oxohexanoyl-[acp] => (3R)-3-Hydroxyhexanoyl-[acyl-carrier protein]. (3R)-3-Hydroxyhexanoyl-[acyl-carrier protein] + NADP+ <=> 3-Oxohexanoyl-[acp] + NADPH + H+ (R04953, EC 1.1.1.100). Catalysed by 3-oxoacyl-[acyl-carrier protein] reductase: fabG.
Step 7: (3R)-3-Hydroxyhexanoyl-[acyl-carrier protein] => trans-Hex-2-enoyl-[acp]. (3R)-3-Hydroxyhexanoyl-[acyl-carrier protein] <=> trans-Hex-2-enoyl-[acp] + H2O (R04954, EC 4.2.1.59). Catalysed by 3-hydroxyacyl-[acyl-carrier-protein] dehydratase: fabZ.
Step 8: trans-Hex-2-enoyl-[acp] => Hexanoyl-[acp]. Hexanoyl-[acp] + NAD+ <=> trans-Hex-2-enoyl-[acp] + NADH + H+ (R04955, EC 1.3.1.9). Catalysed by enoyl-[acyl-carrier protein] reductase I: fabI. Alternatively: Hexanoyl-[acp] + NADP+ <=> trans-Hex-2-enoyl-[acp] + NADPH + H+ (R04956, EC 1.3.1.10). Catalysed by enoyl-[acyl-carrier protein] reductase I: fabI.
Step 9: Hexanoyl-[acp] + Malonyl-[acyl-carrier protein] => 3-Oxooctanoyl-[acp]. Hexanoyl-[acp] + Malonyl-[acyl-carrier protein] <=> 3-Oxooctanoyl-[acp] + CO2 + Acyl-carrier protein (R04957, EC 2.3.1.179). Catalysed by 3-oxoacyl-[acyl-carrier-protein] synthase II: fabF.
Step 10: 3-Oxooctanoyl-[acp] => (3R)-3-Hydroxyoctanoyl-[acyl-carrier protein]. (3R)-3-Hydroxyoctanoyl-[acyl-carrier protein] + NADP+ <=> 3-Oxooctanoyl-[acp] + NADPH + H+ (R04536, EC 1.1.1.100). Catalysed by 3-oxoacyl-[acyl-carrier protein] reductase: fabG.
Step 11: (3R)-3-Hydroxyoctanoyl-[acyl-carrier protein] => trans-Oct-2-enoyl-[acp]. (3R)-3-Hydroxyoctanoyl-[acyl-carrier protein] <=> trans-Oct-2-enoyl-[acp] + H2O (R04537, EC 4.2.1.59). Catalysed by 3-hydroxyacyl-[acyl-carrier-protein] dehydratase: fabZ.
Step 12: trans-Oct-2-enoyl-[acp] => Octanoyl-[acp]. Octanoyl-[acp] + NAD+ <=> trans-Oct-2-enoyl-[acp] + NADH + H+ (R04958, EC 1.3.1.9). Catalysed by enoyl-[acyl-carrier protein] reductase I: fabI. Alternatively: Octanoyl-[acp] + NADP+ <=> trans-Oct-2-enoyl-[acp] + NADPH + H+ (R04959, EC 1.3.1.10). Catalysed by enoyl-[acyl-carrier protein] reductase I: fabI.
Step 13: Octanoyl-[acp] + Malonyl-[acyl-carrier protein] => 3-Oxodecanoyl-[acp]. Octanoyl-[acp] + Malonyl-[acyl-carrier protein] <=> 3-Oxodecanoyl-[acp] + CO2 + Acyl-carrier protein (R04960, EC 2.3.1.179). Catalysed by 3-oxoacyl-[acyl-carrier-protein] synthase II: fabF.
Step 14: 3-Oxodecanoyl-[acp] => (3R)-3-Hydroxydecanoyl-[acyl-carrier protein]. (3R)-3-Hydroxydecanoyl-[acyl-carrier protein] + NADP+ <=> 3-Oxodecanoyl-[acp] + NADPH (R04534, EC 1.1.1.100). Catalysed by 3-oxoacyl-[acyl-carrier protein] reductase: fabG.
Step 15: (3R)-3-Hydroxydecanoyl-[acyl-carrier protein] => trans-Dec-2-enoyl-[acp]. (3R)-3-Hydroxydecanoyl-[acyl-carrier protein] <=> trans-Dec-2-enoyl-[acp] + H2O (R04535, EC 4.2.1.59). Catalysed by 3-hydroxyacyl-[acyl-carrier-protein] dehydratase: fabZ.
Step 16: trans-Dec-2-enoyl-[acp] => Decanoyl-[acp]. Decanoyl-[acp] + NAD+ <=> trans-Dec-2-enoyl-[acp] + NADH + H+ (R04961, EC 1.3.1.9). Catalysed by enoyl-[acyl-carrier protein] reductase I: fabI. Alternatively: Decanoyl-[acp] + NADP+ <=> trans-Dec-2-enoyl-[acp] + NADPH + H+ (R04962, EC 1.3.1.10). Catalysed by enoyl-[acyl-carrier protein] reductase I: fabI.
Step 17: Decanoyl-[acp] + Malonyl-[acyl-carrier protein] => 3-Oxododecanoyl-[acp]. Decanoyl-[acp] + Malonyl-[acyl-carrier protein] <=> 3-Oxododecanoyl-[acp] + CO2 + Acyl-carrier protein (R04963, EC 2.3.1.179). Catalysed by 3-oxoacyl-[acyl-carrier-protein] synthase II: fabF.
Step 18: 3-Oxododecanoyl-[acp] => (3R)-3-Hydroxydodecanoyl-[acyl-carrier protein]. (3R)-3-Hydroxydodecanoyl-[acyl-carrier protein] + NADP+ <=> 3-Oxododecanoyl-[acp] + NADPH + H+ (R04964, EC 1.1.1.100). Catalysed by 3-oxoacyl-[acyl-carrier protein] reductase: fabG.
Step 19: (3R)-3-Hydroxydodecanoyl-[acyl-carrier protein] => trans-Dodec-2-enoyl-[acp]. (3R)-3-Hydroxydodecanoyl-[acyl-carrier protein] <=> trans-Dodec-2-enoyl-[acp] + H2O (R04965, EC 4.2.1.59). Catalysed by 3-hydroxyacyl-[acyl-carrier-protein] dehydratase: fabZ.
Step 20: trans-Dodec-2-enoyl-[acp] => Dodecanoyl-[acyl-carrier protein]. Dodecanoyl-[acyl-carrier protein] + NAD+ <=> trans-Dodec-2-enoyl-[acp] + NADH + H+ (R04724, EC 1.3.1.9). Catalysed by enoyl-[acyl-carrier protein] reductase I: fabI. Alternatively: Dodecanoyl-[acyl-carrier protein] + NADP+ <=> trans-Dodec-2-enoyl-[acp] + NADPH + H+ (R04725, EC 1.3.1.10). Catalysed by enoyl-[acyl-carrier protein] reductase I: fabI.
Step 21: Dodecanoyl-[acyl-carrier protein] + Malonyl-[acyl-carrier protein] => 3-Oxotetradecanoyl-[acp]. Dodecanoyl-[acyl-carrier protein] + Malonyl-[acyl-carrier protein] <=> 3-Oxotetradecanoyl-[acp] + CO2 + Acyl-carrier protein (R04726, EC 2.3.1.179). Catalysed by 3-oxoacyl-[acyl-carrier-protein] synthase II: fabF.
Step 22: 3-Oxotetradecanoyl-[acp] => (3R)-3-Hydroxytetradecanoyl-[acyl-carrier protein]. (3R)-3-Hydroxytetradecanoyl-[acyl-carrier protein] + NADP+ <=> 3-Oxotetradecanoyl-[acp] + NADPH + H+ (R04566, EC 1.1.1.100). Catalysed by 3-oxoacyl-[acyl-carrier protein] reductase: fabG.
Step 23: (3R)-3-Hydroxytetradecanoyl-[acyl-carrier protein] => trans-Tetradec-2-enoyl-[acp]. (3R)-3-Hydroxytetradecanoyl-[acyl-carrier protein] <=> trans-Tetradec-2-enoyl-[acp] + H2O (R04568, EC 4.2.1.59). Catalysed by 3-hydroxyacyl-[acyl-carrier-protein] dehydratase: fabZ.
Step 24: trans-Tetradec-2-enoyl-[acp] => Tetradecanoyl-[acp]. Tetradecanoyl-[acp] + NAD+ <=> trans-Tetradec-2-enoyl-[acp] + NADH + H+ (R04966, EC 1.3.1.9). Catalysed by enoyl-[acyl-carrier protein] reductase I: fabI. Alternatively: Tetradecanoyl-[acp] + NADP+ <=> trans-Tetradec-2-enoyl-[acp] + NADPH + H+ (R04967, EC 1.3.1.10). Catalysed by enoyl-[acyl-carrier protein] reductase I: fabI.
Step 25: Tetradecanoyl-[acp] + Malonyl-[acyl-carrier protein] => 3-Oxohexadecanoyl-[acp]. Tetradecanoyl-[acp] + Malonyl-[acyl-carrier protein] <=> 3-Oxohexadecanoyl-[acp] + CO2 + Acyl-carrier protein (R04968, EC 2.3.1.179). Catalysed by 3-oxoacyl-[acyl-carrier-protein] synthase II: fabF.
Step 26: 3-Oxohexadecanoyl-[acp] => (3R)-3-Hydroxypalmitoyl-[acyl-carrier protein]. (3R)-3-Hydroxypalmitoyl-[acyl-carrier protein] + NADP+ <=> 3-Oxohexadecanoyl-[acp] + NADPH + H+ (R04543, EC 1.1.1.100). Catalysed by 3-oxoacyl-[acyl-carrier protein] reductase: fabG.
Step 27: (3R)-3-Hydroxypalmitoyl-[acyl-carrier protein] => trans-Hexadec-2-enoyl-[acp]. (3R)-3-Hydroxypalmitoyl-[acyl-carrier protein] <=> trans-Hexadec-2-enoyl-[acp] + H2O (R04544, EC 4.2.1.59). Catalysed by 3-hydroxyacyl-[acyl-carrier-protein] dehydratase: fabZ.
Step 28: trans-Hexadec-2-enoyl-[acp] => Hexadecanoyl-[acp]. Hexadecanoyl-[acp] + NAD+ <=> trans-Hexadec-2-enoyl-[acp] + NADH + H+ (R04969, EC 1.3.1.9). Catalysed by enoyl-[acyl-carrier protein] reductase I: fabI. Alternatively: Hexadecanoyl-[acp] + NADP+ <=> trans-Hexadec-2-enoyl-[acp] + NADPH + H+ (R04970, EC 1.3.1.10). Catalysed by enoyl-[acyl-carrier protein] reductase I: fabI.

[Fatty acid biosynthesis, initiation (module M00082, complete in this genome)]
Step 1: Acetyl-CoA => Malonyl-CoA. ATP + Acetyl-CoA + HCO3- <=> ADP + Orthophosphate + Malonyl-CoA (R00742, EC 6.4.1.2). Catalysed by acetyl-CoA carboxylase, biotin carboxylase subunit: MOUSESFB_0789; acetyl-CoA carboxylase carboxyl transferase subunit alpha: accA (MOUSESFB_0787); acetyl-CoA carboxylase carboxyl transferase subunit beta: accD (MOUSESFB_0788); acetyl-CoA carboxylase biotin carboxyl carrier protein: accB (MOUSESFB_0791).
Step 2: Malonyl-CoA => Malonyl-[acyl-carrier protein]. Malonyl-CoA + Acyl-carrier protein <=> CoA + Malonyl-[acyl-carrier protein] (R01626, EC 2.3.1.39). Catalysed by [acyl-carrier-protein] S-malonyltransferase: fabD (MOUSESFB_0794).
Step 3: From the substrate of step 1: Acetyl-CoA => Acetyl-[acyl-carrier protein]. Reaction R01624. No gene is listed for this step.
Step 4: Acetyl-[acyl-carrier protein] + Malonyl-[acyl-carrier protein] => Acetoacetyl-[acp]. Reaction R04355 (fabF), as in step 1 of module M00083.
  Alternative to steps 3-4: Acetyl-CoA + Malonyl-[acyl-carrier protein] => Acetoacetyl-[acp]. Acetyl-CoA + Malonyl-[acyl-carrier protein] <=> Acetoacetyl-[acp] + CoA + CO2 (R10707, EC 2.3.1.180). Catalysed by 3-oxoacyl-[acyl-carrier-protein] synthase III: fabH (MOUSESFB_0795).

[Further reactions]
  Hexadecanoyl-[acp] => 3-Oxostearoyl-[acp]. Hexadecanoyl-[acp] + Malonyl-[acyl-carrier protein] <=> 3-Oxostearoyl-[acp] + Acyl-carrier protein + CO2 (R07762, EC 2.3.1.179). Catalysed by 3-oxoacyl-[acyl-carrier-protein] synthase II: fabF.
  3-Oxostearoyl-[acp] => (3R)-3-Hydroxyoctadecanoyl-[acyl-carrier protein]. 3-Oxostearoyl-[acp] + NADPH + H+ <=> (3R)-3-Hydroxyoctadecanoyl-[acyl-carrier protein] + NADP+ (R07763, EC 1.1.1.100). Catalysed by 3-oxoacyl-[acyl-carrier protein] reductase: fabG.
  (3R)-3-Hydroxyoctadecanoyl-[acyl-carrier protein] => (2E)-Octadecenoyl-[acp]. (3R)-3-Hydroxyoctadecanoyl-[acyl-carrier protein] <=> (2E)-Octadecenoyl-[acp] + H2O (R07764, EC 2.3.1.-, 4.2.1.-). Catalysed by 3-hydroxyacyl-[acyl-carrier-protein] dehydratase: fabZ.
  (2E)-Octadecenoyl-[acp] => Octadecanoyl-[acyl-carrier protein]. (2E)-Octadecenoyl-[acp] + NADH + H+ <=> Octadecanoyl-[acyl-carrier protein] + NAD+ (R07765, EC 1.3.1.9). Catalysed by enoyl-[acyl-carrier protein] reductase I: fabI.

[Modules complete in this genome]
  Fatty acid biosynthesis, initiation (M00082)
  Fatty acid biosynthesis, elongation (M00083)
